One subsystem of AGORA2 Bifidobacterium longum NCC2705, a genome-scale metabolic model of Bifidobacterium longum NCC2705, version 2.01: 12 reactions and 11 genes.

reaction | equation | compartment | EC | gene rule | PMID
ATP phosphoribosyltransferase | ATP + 5-Phospho-alpha-D-ribose 1-diphosphate → Diphosphate + 1-(5-Phosphoribosyl)-ATP | cytosol | 2.4.2.17 | 206672.9.450_1.peg | -
phosphoribosyl-ATP pyrophosphatase | H2O + 1-(5-Phosphoribosyl)-ATP → H+ + Diphosphate + 1-(5-Phosphoribosyl)-AMP | cytosol | 3.6.1.31 | 206672.9.451_4.peg | -
phosphoribosyl-AMP cyclohydrolase | H2O + 1-(5-Phosphoribosyl)-AMP → 1-(5-Phosphoribosyl)-5-[(5-phosphoribosylamino)methylideneamino]imidazole-4-carboxamide | cytosol | 3.5.4.19 | 206672.9.384_5.peg | -
1-(5-phosphoribosyl)-5-[(5-phosphoribosylamino)methylideneamino)imidazole-4-carboxamide isomerase | 1-(5-Phosphoribosyl)-5-[(5-phosphoribosylamino)methylideneamino]imidazole-4-carboxamide ⇌ 5-[(5-phospho-1-deoxyribulos-1-ylamino)methylideneamino]-1-(5-phosphoribosyl)imidazole-4-carboxamide | cytosol | 5.3.1.16 | 206672.9.149_6.peg | -
Imidazole-glycerol-3-phosphate synthase | L-glutamine + 5-[(5-phospho-1-deoxyribulos-1-ylamino)methylideneamino]-1-(5-phosphoribosyl)imidazole-4-carboxamide → 5-Amino-1-(5-Phospho-D-ribosyl)imidazole-4-carboxamide + D-erythro-1-(Imidazol-4-yl)glycerol 3-phosphate + L-glutamate + H+ | cytosol | 2.4.2.- | 206672.9.148_7.peg | -
imidazoleglycerol-phosphate dehydratase | D-erythro-1-(Imidazol-4-yl)glycerol 3-phosphate → H2O + 3-(Imidazol-4-yl)-2-oxopropyl phosphate | cytosol | 4.2.1.19 | 206672.9.146_8.peg | -
Histidinol-phosphate aminotransferase (EC 2.6.1.9) | 2-Oxoglutarate + L-Histidinol phosphate ⇌ L-glutamate + 3-(Imidazol-4-yl)-2-oxopropyl phosphate | cytosol | 2.6.1.9 | 206672.9.145_9.peg | -
histidinol dehydrogenase | H2O + L-Histidinol + 2 NAD+ → 3 H+ + L-histidine + 2 NADH | cytosol | 1.1.1.23 | 206672.9.144_15.peg | -
Histidase | L-histidine → Ammonium + Urocanate | cytosol | 4.3.1.3 | 206672.9.peg.1534 | -
L-histidinol:NAD+ oxidoreductase | L-Histidinol + NAD+ ⇌ H+ + L-Histidinal + NADH | cytosol | - | 206672.9.peg.144 | -
L-histidinal:NAD+ oxidoreductase | H2O + L-Histidinal + NAD+ → 2 H+ + L-histidine + NADH | cytosol | - | 206672.9.peg.144 | -
Imidazole Acetaldeyde Dehydrogenase | H2O + imidazole-4-acetaldehyde + NAD+ → 2 H+ + imidazol-4-ylacetate + NADH | cytosol | 1.2.1.3 | 206672.9.peg.834 | -

Subsystem: Histidine metabolism